Ether lipid metabolism in Bordetella bronchiseptica (strain MO149)
Subsystem of Path2Models BMID000000142298, a genome-scale metabolic model of Bordetella bronchiseptica (strain MO149). It holds 2 reactions and 1 gene.
The model assigns no subsystems; reactions are grouped by the KEGG pathway of their KEGG reaction, so a group may be only a fragment of its pathway. Arrows are two-way because the pipeline did not curate directions.

1. Plasmenylethanolamine ethanolamine phosphohydrolase, EC 3.1.4.3
   H(+) + phosphoethanolamine + 1-O-(alk-1-enyl)-2-O-acylglycerol <-> 1-(alk-1-enyl)-2-acyl-sn-glycero-3-phosphoethanolamine + H2O  (intracellular)
   Genes: BN115_3193

2. R07384, EC 2.7.8.1
   H(+) + 1-(alk-1-enyl)-2-acyl-sn-glycero-3-phosphoethanolamine + CMP <-> 1-O-(alk-1-enyl)-2-O-acylglycerol + CDP-ethanolamine(1-)  (intracellular)
   Genes: BN115_3193